# De Novo Triacylglycerol Biosynthesis TG(i-20:0/14:0/i-21:0) (SMP0111069, PW112112)

Organism: Bos taurus
Category: Metabolic
Propagated by homology from PW040854

## Description
A triglyceride (TG, triacylglycerol, TAG, or triacylglyceride) is an ester derived from glycerol and three fatty acids. Triglycerides are the main constituents of body fat in humans and other animals, as well as vegetable fat. They are also present in the blood to enable the bidirectional transference of adipose fat and blood glucose from the liver, and are a major component of human skin oils (Wikipedia). De novo biosynthesis of triglycerides is also known as the phosphatidic acid pathway, and it is mainly associated with the liver and adipose tissue. All membrane-localized enzymes are coloured dark green in the image. First, dihydroxyacetone phosphate (or glycerone phosphate) from glycolysis is used by the cytosolic enzyme glycerol-3-phosphate dehydrogenase [NAD(+)] to synthesize sn-glycerol 3-phosphate. Second, the mitochondrial outer membrane enzyme glycerol-3-phosphate acyltransferase esterifies an acyl-group to the sn-1 position of sn-glycerol 3-phosphate to form 1-acyl-sn-glycerol 3-phosphate (lysophosphatidic acid or LPA). The next three steps are localized to the endoplasmic reticulum membrane. The enzyme 1-acyl-sn-glycerol-3-phosphate acyltransferase converts LPA into phosphatidic acid (1,2-diacyl-sn-glycerol 3-phosphate) by esterifying an acyl-group to the sn-2 position of the glycerol backbone. Next, magnesium-dependent phosphatidate phosphatase catalyzes the conversion of phosphatidic acid into diacylglycerol. Last, the enzyme diacylglycerol O-acyltransferase synthesizes triacylglycerol from diacylglycerol and a fatty acyl-CoA.

## Reactions and transport
1. NADH + Dihydroxyacetone phosphate + Hydrogen Ion => NAD + Glycerol 3-phosphate; catalyst: Glycerol-3-phosphate dehydrogenase [NAD(+)], cytoplasmic (GPD1)
2. Isoeicosanoyl-CoA + Glycerol 3-phosphate => Coenzyme A + LPA(i-20:0/0:0); catalyst: Dihydroxyacetone phosphate acyltransferase (GNPAT)
3. Transport: LPA(i-20:0/0:0) [Mitochondrial Outer Membrane] => LPA(i-20:0/0:0) [Endoplasmic Reticulum Membrane]
4. LPA(i-20:0/0:0) + Tetradecanoyl-CoA => Coenzyme A + PA(i-20:0/14:0); catalyst: 1-acyl-sn-glycerol-3-phosphate acyltransferase alpha (AGPAT1)
5. Water + PA(i-20:0/14:0) => DG(i-20:0/14:0/0:0) + Phosphate; catalyst: Lipin 1 (LPIN1)
6. DG(i-20:0/14:0/0:0) + Isoheneicosanoyl-CoA => Coenzyme A + TG(i-20:0/14:0/i-21:0); catalyst: Diacylglycerol O-acyltransferase 1 (DGAT1)

## Linked pathways
Glycolysis via Dihydroxyacetone phosphate

## Proteins
Glycerol-3-phosphate dehydrogenase [NAD(+)], cytoplasmic (GPD1, Q5EA88); Dihydroxyacetone phosphate acyltransferase (GNPAT, A4IF87); Lipin 1 (LPIN1, E1BPE8); Diacylglycerol O-acyltransferase 1 (DGAT1, Q8MK44); 1-acyl-sn-glycerol-3-phosphate acyltransferase alpha (AGPAT1, Q95JH2)

## Metabolites
Coenzyme A; DG(i-20:0/14:0/0:0); Dihydroxyacetone phosphate; Glycerol 3-phosphate; Hydrogen Ion; Isoeicosanoyl-CoA; Isoheneicosanoyl-CoA; LPA(i-20:0/0:0); NAD; NADH; PA(i-20:0/14:0); Phosphate; TG(i-20:0/14:0/i-21:0); Tetradecanoyl-CoA; Water

## References
PMID 8944226